# De Novo Triacylglycerol Biosynthesis TG(16:1(9Z)/24:1(15Z)/20:1(11Z)) (PW137057)

Organism: Mus musculus
Category: Metabolic
Propagated by homology from PW022300

## Reactions among these elements
1. Dihydroxyacetone phosphate + NADH => Glycerol 3-phosphate + NAD; enzyme: Glycerol-3-phosphate dehydrogenase [NAD(+)], cytoplasmic (Gpd1)
2. Palmitoleyl-CoA + Glycerol 3-phosphate => Coenzyme A + LysoPA(16:1(9Z)/0:0); enzyme: Glycerol-3-phosphate acyltransferase (Gpam), glycerol-3-phosphate acyltransferase
3. LysoPA(16:1(9Z)/0:0) + Nervonoyl-CoA => Coenzyme A + PA(16:1(9Z)/24:1(15Z)); enzyme: 1-Acyl-sn-glycerol-3-phosphate acyltransferase (Agpat2)
4. PA(16:1(9Z)/24:1(15Z)) + Water => DG(16:1(9Z)/24:1(15Z)/0:0) + Phosphate; enzyme: Phosphatidate phosphatase (Lpin1)
5. DG(16:1(9Z)/24:1(15Z)/0:0) + Gondoyl-CoA => TG(16:1(9Z)/24:1(15Z)/20:1(11Z)) + Coenzyme A; enzyme: Diacylglycerol O-acyltransferase

## Proteins
Glycerol-3-phosphate dehydrogenase [NAD(+)], cytoplasmic (Gpd1, P13707); Glycerol-3-phosphate dehydrogenase [NAD(+)], cytoplasmic (Gpd1, Q5DTS5); Glycerol-3-phosphate acyltransferase; 1-acyl-sn-glycerol-3-phosphate acyltransferase

## Genes in the diagram
Gpam, Agpat1, Lpin1, Dgat1

## Metabolites
Coenzyme A; DG(16:1(9Z)/24:1(15Z)/0:0); Dihydroxyacetone phosphate; Glycerol 3-phosphate; Gondoyl-CoA; Hydrogen Ion; LysoPA(16:1(9Z)/0:0); NAD; NADH; Nervonoyl-CoA; PA(16:1(9Z)/24:1(15Z)); Palmitoleyl-CoA; Phosphate; TG(16:1(9Z)/24:1(15Z)/20:1(11Z)); Water

## Summary
A triglyceride (TG, triacylglycerol, TAG, or triacylglyceride) is an ester derived from glycerol and three fatty acids. Triglycerides are the main constituents of body fat in humans and other animals, as well as vegetable fat. They are also present in the blood to enable the bidirectional transference of adipose fat and blood glucose from the liver, and are a major component of human skin oils. (Wikipedia) De novo biosynthesis of triglycerides is also known as the phosphatidic acid pathway, and it is mainly associated with the liver and adipose tissue. All membrane-localized enzymes are coloured dark green in the image. First, dihydroxyacetone phosphate (or glycerone phosphate) from glycolysis is used by the cytosolic enzyme glycerol-3-phosphate dehydrogenase [NAD(+)] to synthesize sn-glycerol 3-phosphate. Second, the mitochondrial outer membrane enzyme glycerol-3-phosphate acyltransferase esterifies an acyl-group to the sn-1 position of sn-glycerol 3-phosphate to form 1-acyl-sn-glycerol 3-phosphate (lysophosphatidic acid or LPA). The next three steps are localized to the endoplasmic reticulum membrane. The enzyme 1-acyl-sn-glycerol-3-phosphate acyltransferase converts LPA into phosphatidic acid (1,2-diacyl-sn-glycerol 3-phosphate) by esterifying an acyl-group to the sn-2 position of the glycerol backbone. Next, magnesium-dependent phosphatidate phosphatase catalyzes the conversion of phosphatidic acid into diacylglycerol. Last, the enzyme diacylglycerol O-acyltransferase synthesizes triacylglycerol from diacylglycerol and a fatty acyl-CoA.